Glyoxylate and dicarboxylate metabolism in an organism or community that the file does not name
Subsystem of heat_YPD_2 (sysyboom/iCNG99), a genome-scale metabolic model of an organism or community that the file does not name. It holds 13 reactions.
The model file names no subsystems; reactions are grouped by the subsystem or pathway that their identifiers have in BiGG, VMH, KEGG or MetaCyc, so a group may be only a fragment of its pathway.

1. Formate:NAD+ oxidoreductase (R00519_c)
   NAD + Formate -> NADH + CO2  (cytosol)

2. Isocitrate glyoxylate-lyase (R00479_c)
   Isocitrate -> Succinate + Glyoxalate  (cytosol)

3. Glycolate:NADP+ oxidoreductase (R00465_c)
   NADPH + H+ + Glyoxalate -> NADP + Glycolate  (cytosol)

4. Glycolate:NAD+ oxidoreductase (R00717_c)
   NAD + Glycolate -> NADH + H+ + Glyoxalate  (cytosol)

5. Isocitrate glyoxylate-lyase (R00479_m)
   Isocitrate -> Succinate + Glyoxalate  (mitochondrion)

6. Isocitrate glyoxylate-lyase (R00479_p)
   Isocitrate -> Succinate + Glyoxalate  (compartment p)

7. L-Glutamate:ferredoxin oxidoreductase (transaminating) (R00021_c)
   2 Reducedferredoxin + L-Glutamine + H+ + 2-Oxoglutarate -> 2 Oxidizedferredoxin + 2 L-Glutamate  (cytosol)

8. 2-Phosphoglycolate phosphohydrolase (R01334_c)
   H2O + 2-Phosphoglycolate -> Phosphate + Glycolate  (cytosol)

9. 4-Hydroxy-2-oxoglutarate glyoxylate-lyase (R00470_c)
   4-Hydroxy-2-oxoglutarate -> Pyruvate + Glyoxalate  (cytosol)

10. Glycolate:NAD+ oxidoreductase (R00717_m)
   NAD + Glycolate -> NADH + H+ + Glyoxalate  (mitochondrion)

11. glycine synthase (R01221_m)
   Tetrahydrofolate + NAD + Glycine -> NADH + CO2 + NH3 + 5-10-Methylenetetrahydrofolate  (mitochondrion)

12. (S)-2-Hydroxy-acid:oxygen 2-oxidoreductase (R00475_p)
   O2 + Glycolate -> H2O2 + Glyoxalate  (compartment p)

13. hydrogen-peroxide:hydrogen-peroxide oxidoreductase (R00009_c)
   2 H2O2 -> O2 + 2 H2O  (cytosol)